CL_bin_17_pep (JianfengLiu1/Biohydrogen_GEMs_iMeta): Galactose metabolism
Organism: an organism or community that the file does not name
3 reactions and 2 genes.
The model file names no subsystems; reactions are grouped by the subsystem or pathway that their identifiers have in BiGG, VMH, KEGG or MetaCyc, so a group may be only a fragment of its pathway.

reaction | equation | compartment | EC | gene rule | PMID
GAL6PI: Galactose-6-phosphate isomerase | D-Galactose 6-phosphate <-> D-Tagatose 6-phosphate | cytosol | - | CL_bin_17_GM000418 | -
CT6PT | CTP + D-Tagatose 6-phosphate -> CDP + H+ + D-Tagatose 1,6-biphosphate | cytosol | - | CL_bin_17_GM001065 | -
UT6PT | D-Tagatose 6-phosphate + UTP -> H+ + D-Tagatose 1,6-biphosphate + UDP | cytosol | - | CL_bin_17_GM001065 | -